One subsystem of SGB_006 (petemeng/metagenomics-best-practices), a genome-scale metabolic model of an organism or community that the file does not name: 20 reactions and 3 genes.

1. Ethanol:NAD+ oxidoreductase, EC 1.1.1.1
   NAD + Ethanol ⇌ H+ + NADH + Acetaldehyde  (cytosol)
   Genes: SGB_006__k141_11288_1 or SGB_006__k141_39141_3 or SGB_006__k141_8422_6
   KEGG R00754; MetaNetX MNXR95725

2. acetaldehyde:NAD+ oxidoreductase (CoA-acetylating), EC 1.2.1.10
   NAD + CoA + Acetaldehyde ⇌ H+ + NADH + Acetyl-CoA  (cytosol)
   Genes: SGB_006__k141_11288_1
   KEGG R00228; MetaNetX MNXR95210

3. Glycerol:NAD+ oxidoreductase, EC 1.1.1.1
   NAD + Glycerol ⇌ H+ + NADH + D-Glyceraldehyde  (cytosol)
   Genes: SGB_006__k141_11288_1 or SGB_006__k141_39141_3 or SGB_006__k141_8422_6
   KEGG R01036; MetaNetX MNXR95709

4. butanal:NAD+ oxidoreductase (CoA-acylating), EC 1.2.1.10
   NAD + CoA + Butanal ⇌ H+ + NADH + Butyryl-CoA  (cytosol)
   Genes: SGB_006__k141_11288_1
   KEGG R01172; MetaNetX MNXR96320

5. Retinol:NAD+ oxidoreductase, EC 1.1.1.1
   NAD + Retinol ⇌ H+ + NADH + Retinal  (cytosol)
   Genes: SGB_006__k141_11288_1 or SGB_006__k141_39141_3 or SGB_006__k141_8422_6
   KEGG R02124; MetaNetX MNXR103439

6. (R)-Mevalonate:NAD+ oxidoreductase, EC 1.1.1.1
   NADH + Mevaldate → NAD + Mevalonic acid  (cytosol)
   Genes: SGB_006__k141_11288_1 or SGB_006__k141_39141_3 or SGB_006__k141_8422_6
   KEGG R02246; MetaNetX MNXR107403

7. Propane-1,3-diol:NAD+ 1-oxidoreductase, EC 1.1.1.1
   H+ + NADH + Propanal ⇌ NAD + Optal  (cytosol)
   Genes: SGB_006__k141_11288_1 or SGB_006__k141_39141_3 or SGB_006__k141_8422_6
   KEGG R02377; MetaNetX MNXR95727

8. Phenylethylalcohol:NAD+ oxidoreductase, EC 1.1.1.1
   NAD + 2-phenylethanol ⇌ H+ + NADH + alpha-Tolualdehyde  (cytosol)
   Genes: SGB_006__k141_11288_1 or SGB_006__k141_39141_3 or SGB_006__k141_8422_6
   KEGG R02611; MetaNetX MNXR95722

9. 4-Hydroxyphenylethanol:NAD+ oxidoreductase, EC 1.1.1.1
   NAD + Tyrosol ⇌ H+ + NADH + 4-Hydroxyphenylacetaldehyde  (cytosol)
   Genes: SGB_006__k141_11288_1 or SGB_006__k141_39141_3 or SGB_006__k141_8422_6
   KEGG R04304; MetaNetX MNXR108795

10. rxn03282, EC 1.1.1.1
   NAD + 5beta-Cholestane-3alpha,7alpha,26-triol ⇌ H+ + NADH + 3alpha,7alpha-Dihydroxy-5beta-cholestan-26-al  (cytosol)
   Genes: SGB_006__k141_11288_1 or SGB_006__k141_39141_3 or SGB_006__k141_8422_6
   KEGG R04805; MetaNetX MNXR109129

11. 3,4-Dihydroxyphenylethyleneglycol:NAD+ oxidoreductase, EC 1.1.1.1
   NAD + 3,4-Dihydroxyphenylethyleneglycol ⇌ H+ + NADH + 3,4-Dihydroxymandelaldehyde  (cytosol)
   Genes: SGB_006__k141_11288_1 or SGB_006__k141_39141_3 or SGB_006__k141_8422_6
   KEGG R04880; MetaNetX MNXR94833

12. 3-Methylbutanol:NAD(P) oxidoreductase, EC 1.1.1.1
   NAD + Isoamyl alcohol ⇌ H+ + NADH + 3-Methylbutanal  (cytosol)
   Genes: SGB_006__k141_11288_1 or SGB_006__k141_39141_3 or SGB_006__k141_8422_6
   MetaNetX MNXR95720

13. 1-hydroxymethylnaphthalene:NAD+ oxidoreductase, EC 1.1.1.1
   NAD + 1-Naphthalenemethanol ⇌ H+ + NADH + 1-Naphthaldehyde  (cytosol)
   Genes: SGB_006__k141_11288_1 or SGB_006__k141_39141_3 or SGB_006__k141_8422_6
   KEGG R06917; MetaNetX MNXR110642

14. (2-naphthyl)methanol:NAD+ oxidoreductase, EC 1.1.1.1
   NAD + (2-Naphthyl)methanol ⇌ H+ + NADH + 2-Naphthaldehyde  (cytosol)
   Genes: SGB_006__k141_11288_1 or SGB_006__k141_39141_3 or SGB_006__k141_8422_6
   KEGG R06927; MetaNetX MNXR110652

15. Trichloroethanol:NAD+ oxidoreductase, EC 1.1.1.1
   H+ + NADH + Chloral hydrate → H2O + NAD + Trichloroethanol  (cytosol)
   Genes: SGB_006__k141_11288_1 or SGB_006__k141_39141_3 or SGB_006__k141_8422_6
   KEGG R07105; MetaNetX MNXR110813

16. alcophosphamide:NAD+ oxidoreductase, EC 1.1.1.1
   H+ + NADH + Aldophosphamide ⇌ NAD + Alcophosphamide  (cytosol)
   Genes: SGB_006__k141_11288_1 or SGB_006__k141_39141_3 or SGB_006__k141_8422_6
   KEGG R08281; MetaNetX MNXR111836

17. 2-phenyl-1,3-propanediol monocarbamate:NAD+ oxidoreductase, EC 1.1.1.1
   NAD + 2-Phenyl-1,3-propanediol monocarbamate ⇌ H+ + NADH + 3-Carbamoyl-2-phenylpropionaldehyde  (cytosol)
   Genes: SGB_006__k141_11288_1 or SGB_006__k141_39141_3 or SGB_006__k141_8422_6
   KEGG R08306; MetaNetX MNXR111858

18. 4-hydroxy-5-phenyltetrahydro-1,3-oxazin-2-one:NAD+ oxidoreductase, EC 1.1.1.1
   NAD + 4-Hydroxy-5-phenyltetrahydro-1,3-oxazin-2-one ⇌ H+ + NADH + 5-Phenyl-1,3-oxazinane-2,4-dione  (cytosol)
   Genes: SGB_006__k141_11288_1 or SGB_006__k141_39141_3 or SGB_006__k141_8422_6
   KEGG R08310; MetaNetX MNXR111862

19. trans-3-Chloro-2-propene-1-ol:NAD+ oxidoreductase, EC 1.1.1.1
   NAD + trans-3-Chloro-2-propene-1-ol ⇌ H+ + NADH + 3-Chloroallyl aldehyde  (cytosol)
   Genes: SGB_006__k141_11288_1 or SGB_006__k141_39141_3 or SGB_006__k141_8422_6
   KEGG R05233; MetaNetX MNXR109409

20. cis-3-Chloro-2-propene-1-ol:NAD+ oxidoreductase, EC 1.1.1.1
   NAD + cis-3-Chloro-2-propene-1-ol ⇌ H+ + NADH + cis-3-Chloroallyl aldehyde  (cytosol)
   Genes: SGB_006__k141_11288_1 or SGB_006__k141_39141_3 or SGB_006__k141_8422_6
   KEGG R05234; MetaNetX MNXR109410

Subsystem: pyruvate fermentation to ethanol III